One subsystem of AGORA2 Cutibacterium acnes HL036PA1, a genome-scale metabolic model of Cutibacterium acnes HL036PA1, version 2.01: 19 reactions and 23 genes.

- ATP + 5-Phospho-alpha-D-ribose 1-diphosphate → Diphosphate + 1-(5-Phosphoribosyl)-ATP in the cytosol. ATP phosphoribosyltransferase (EC 2.4.2.17), encoded by 765106.3.216_1.peg.
- H2O + 1-(5-Phosphoribosyl)-ATP → H+ + Diphosphate + 1-(5-Phosphoribosyl)-AMP in the cytosol. phosphoribosyl-ATP pyrophosphatase (EC 3.6.1.31), encoded by 765106.3.215_4.peg.
- H2O + 1-(5-Phosphoribosyl)-AMP → 1-(5-Phosphoribosyl)-5-[(5-phosphoribosylamino)methylideneamino]imidazole-4-carboxamide in the cytosol. phosphoribosyl-AMP cyclohydrolase (EC 3.5.4.19), encoded by 765106.3.1915_5.peg.
- 1-(5-Phosphoribosyl)-5-[(5-phosphoribosylamino)methylideneamino]imidazole-4-carboxamide ⇌ 5-[(5-phospho-1-deoxyribulos-1-ylamino)methylideneamino]-1-(5-phosphoribosyl)imidazole-4-carboxamide in the cytosol. 1-(5-phosphoribosyl)-5-[(5-phosphoribosylamino)methylideneamino)imidazole-4-carboxamide isomerase (EC 5.3.1.16), encoded by 765106.3.1946_6.peg.
- L-glutamine + 5-[(5-phospho-1-deoxyribulos-1-ylamino)methylideneamino]-1-(5-phosphoribosyl)imidazole-4-carboxamide → 5-Amino-1-(5-Phospho-D-ribosyl)imidazole-4-carboxamide + D-erythro-1-(Imidazol-4-yl)glycerol 3-phosphate + L-glutamate + H+ in the cytosol. Imidazole-glycerol-3-phosphate synthase (EC 2.4.2.-), encoded by 765106.3.1945_7.peg.
- D-erythro-1-(Imidazol-4-yl)glycerol 3-phosphate → H2O + 3-(Imidazol-4-yl)-2-oxopropyl phosphate in the cytosol. imidazoleglycerol-phosphate dehydratase (EC 4.2.1.19), encoded by 765106.3.1944_8.peg.
- 2-Oxoglutarate + L-Histidinol phosphate ⇌ L-glutamate + 3-(Imidazol-4-yl)-2-oxopropyl phosphate in the cytosol. Histidinol-phosphate aminotransferase (EC 2.6.1.9), encoded by 765106.3.1943_9.peg.
- H2O + L-Histidinol phosphate → L-Histidinol + phosphate in the cytosol. histidinol-phosphatase (EC 3.1.3.15), encoded by 765106.3.2063_12.peg.
- H2O + L-Histidinol + 2 NAD+ → 3 H+ + L-histidine + 2 NADH in the cytosol. histidinol dehydrogenase (EC 1.1.1.23), encoded by 765106.3.1942_15.peg.
- L-histidine → Ammonium + Urocanate in the cytosol. Histidase (EC 4.3.1.3), encoded by WP_002518175.1 or HMPREF9604_RS06140.
- H2O + Urocanate → 4-Imidazolone-5-propanoate in the cytosol. Urocanase (EC 4.2.1.49), encoded by WP_002516243.1 or HMPREF9604_RS06120.
- 4-Imidazolone-5-propanoate + H2O → N-Formimidoyl-L-glutamate + H+ in the cytosol. Imidazolonepropionase (EC 3.5.2.7), encoded by HMPREF9604_RS06135 or WP_002516336.1.
- N-Formimidoyl-L-glutamate + H2O + H+ → Formamide + L-glutamate in the cytosol. formimidoylglutamase (EC 3.5.3.8), encoded by HMPREF9604_RS00760.
- N-Formimidoyl-L-glutamate + H2O + H+ ⇌ N-Formyl-L-glutamate + Ammonium in the cytosol. N-Formimino-L-glutamate iminohydrolase (EC 3.5.3.8), encoded by HMPREF9604_RS06130.
- H2O + N-Formyl-L-glutamate → Formate + L-glutamate in the cytosol. Nforglu[c] amidohydrolase irreversible, encoded by HMPREF9604_RS06125.
- H2O + N-Formyl-L-aspartate ⇌ L-aspartate + Formate in the cytosol. N-Formyl-L-aspartate amidohydrolase, encoded by HMPREF9604_RS02885 or WP_002515543.1.
- L-Histidinol + NAD+ ⇌ H+ + L-Histidinal + NADH in the cytosol. L-histidinol:NAD+ oxidoreductase, encoded by (HMPREF9604_RS02090 or WP_002517847.1) or (HMPREF9604_RS02090 or WP_002517847.1).
- H2O + L-Histidinal + NAD+ → 2 H+ + L-histidine + NADH in the cytosol. L-histidinal:NAD+ oxidoreductase, encoded by (WP_002517847.1 or HMPREF9604_RS02090) or (HMPREF9604_RS02090 or WP_002517847.1).
- H2O + imidazole-4-acetaldehyde + NAD+ → 2 H+ + imidazol-4-ylacetate + NADH in the cytosol. Imidazole Acetaldeyde Dehydrogenase (EC 1.2.1.3), encoded by WP_002516030.1.

Genes: 765106.3.216_1.peg, HMPREF9604_RS00760, WP_002518175.1, HMPREF9604_RS06140, 765106.3.1942_15.peg, HMPREF9604_RS02090, WP_002517847.1, 765106.3.2063_12.peg, 765106.3.1943_9.peg, 765106.3.1945_7.peg, 765106.3.1944_8.peg, WP_002516030.1, HMPREF9604_RS06135, WP_002516336.1, HMPREF9604_RS02885, WP_002515543.1, HMPREF9604_RS06130, HMPREF9604_RS06125, 765106.3.1915_5.peg, 765106.3.215_4.peg, 765106.3.1946_6.peg, WP_002516243.1, HMPREF9604_RS06120

Subsystem: Histidine metabolism